Path2Models BMID000000140235: Fatty acid degradation
Organism: Bdellovibrio bacteriovorus (strain ATCC 15356 / DSM 50701 / NCIB 9529 / HD100)
36 reactions and 15 genes.
The model assigns no subsystems; reactions are grouped by the KEGG pathway of their KEGG reaction, so a group may be only a fragment of its pathway. Arrows are two-way because the pipeline did not curate directions.

1. Palmitoyl-CoA:oxygen 2-oxidoreductase (MNXR54966_i), EC 1.3.3.6, 1.3.8.7, 1.3.8.8, 1.3.8.9, 1.3.99.-, 1.3.99.13, 1.3.99.3
   H(+) + palmitoyl-CoA + FAD <=> H(+) + FADH2 + (E)-hexadec-2-enoyl-CoA  (intracellular)
   Genes: BD_RS09940

2. (S)-3-Hydroxyhexadecanoyl-CoA hydro-lyase (MNXR1871_i), EC 4.2.1.17, 4.2.1.74
   H2O + (E)-hexadec-2-enoyl-CoA <=> (S)-3-hydroxypalmitoyl-CoA  (intracellular)
   Genes: BD_RS08370

3. (S)-3-Hydroxyhexadecanoyl-CoA:NAD+ oxidoreductase (MNXR2906_i), EC 1.1.1.211, 1.1.1.35
   H(+) + NADH(2-) + 3-oxopalmitoyl-CoA(4-) <=> NAD(+) + (S)-3-hydroxypalmitoyl-CoA  (intracellular)
   Genes: BD_RS08370

4. (S)-3-Hydroxybutanoyl-CoA:NAD+ oxidoreductase (MNXR2899_i), EC 1.1.1.157, 1.1.1.211, 1.1.1.35
   H(+) + NADH(2-) + acetoacetyl-CoA(4-) <=> (S)-3-hydroxybutanoyl-CoA(4-) + NAD(+)  (intracellular)
   Genes: BD_RS08370 or BD_RS08425

5. (S)-3-Hydroxybutanoyl-CoA hydro-lyase (MNXR1863_i), EC 4.2.1.-, 4.2.1.116, 4.2.1.17, 4.2.1.55
   H2O + crotonoyl-CoA(4-) <=> (S)-3-hydroxybutanoyl-CoA(4-)  (intracellular)
   Genes: BD_RS08370 or BD_RS08430

6. (S)-3-Hydroxybutanoyl-CoA 3-epimerase (MNXR6494_i), EC 5.1.2.3
   (R)-3-hydroxybutanoyl-CoA(4-) <=> (S)-3-hydroxybutanoyl-CoA(4-)  (intracellular)
   Genes: BD_RS08370

7. (S)-hydroxyhexanoyl-CoA:NAD+ oxidoreductase (MNXR2901_i), EC 1.1.1.211, 1.1.1.35
   H(+) + NADH(2-) + 3-oxohexanoyl-CoA <=> (S)-3-hydroxyhexanoyl-CoA + NAD(+)  (intracellular)
   Genes: BD_RS08370

8. (S)-Hydroxyhexanoyl-CoA hydro-lyase (MNXR1866_i), EC 4.2.1.-, 4.2.1.17, 4.2.1.74
   H2O + trans-hex-2-enoyl-CoA <=> (S)-3-hydroxyhexanoyl-CoA  (intracellular)
   Genes: BD_RS08370

9. (S)-hydroxyoctanoyl-CoA:NAD+ oxidoreductase (MNXR2902_i), EC 1.1.1.211, 1.1.1.35
   H(+) + NADH(2-) + 3-oxooctanoyl-CoA <=> (S)-3-hydroxyoctanoyl-CoA + NAD(+)  (intracellular)
   Genes: BD_RS08370

10. (S)-Hydroxyoctanoyl-CoA hydro-lyase (MNXR1867_i), EC 4.2.1.17, 4.2.1.74
   H2O + trans-oct-2-enoyl-CoA <=> (S)-3-hydroxyoctanoyl-CoA  (intracellular)
   Genes: BD_RS08370

11. (S)-hydroxydecanoyl-CoA:NAD+ oxidoreductase (MNXR2903_i), EC 1.1.1.211, 1.1.1.35
   H(+) + NADH(2-) + 3-oxodecanoyl-CoA <=> (S)-3-hydroxydecanoyl-CoA + NAD(+)  (intracellular)
   Genes: BD_RS08370

12. (S)-Hydroxydecanoyl-CoA hydro-lyase (MNXR1868_i), EC 4.2.1.17, 4.2.1.74
   H2O + trans-dec-2-enoyl-CoA <=> (S)-3-hydroxydecanoyl-CoA  (intracellular)
   Genes: BD_RS08370

13. (S)-3-hydroxydodecanoyl-CoA:NAD+ oxidoreductase (MNXR2904_i), EC 1.1.1.211, 1.1.1.35
   H(+) + NADH(2-) + 3-oxolauroyl-CoA <=> (S)-3-hydroxylauroyl-CoA + NAD(+)  (intracellular)
   Genes: BD_RS08370

14. (S)-3-Hydroxydodecanoyl-CoA hydro-lyase (MNXR1869_i), EC 4.2.1.17, 4.2.1.74
   H2O + trans-dodec-2-enoyl-CoA(4-) <=> (S)-3-hydroxylauroyl-CoA  (intracellular)
   Genes: BD_RS08370

15. primary_alcohol:NAD+ oxidoreductase (MNXR5765_i), EC 1.1.1.1, 1.1.1.71
   H(+) + NADH(2-) + aldehyde <=> NAD(+) + a primary alcohol  (intracellular)
   Genes: BD_RS04140 or BD_RS12870

16. Alkane,reduced-rubredoxin:oxygen 1-oxidoreductase (MNXR59350_i), EC 1.14.15.3
   A + dioxygen + a reduced rubredoxin <=> H2O + an oxidized rubredoxin + a primary alcohol  (intracellular)
   Genes: BD_RS10045

17. Fatty acid,reduced rubredoxin:oxygen oxidoreductase (omega-hydroxylating) (MNXR59243_i), EC 1.14.15.3
   H2O + an oxidized rubredoxin + omega-hydroxy fatty acid <=> dioxygen + a reduced rubredoxin + fatty acid anion  (intracellular)
   Genes: BD_RS10045

18. Aldehyde:NAD+ oxidoreductase (MNXR5569_i), EC 1.2.1.3, 1.2.1.5
   H2O + aldehyde + NAD(+) <=> 2 H(+) + NADH(2-) + fatty acid anion  (intracellular)
   Genes: BD_RS10365

19. Fatty acid,reduced-flavoprotein:oxygen oxidoreductase (omega-hydroxylating) (MNXR59244_i), EC 1.14.15.3
   H2O + an oxidized flavoprotein + omega-hydroxy fatty acid <=> a reduced flavoprotein + dioxygen + fatty acid anion  (intracellular)
   Genes: BD_RS10045

20. (S)-3-Hydroxytetradecanoyl-CoA:NAD+ oxidoreductase (MNXR2905_i), EC 1.1.1.211, 1.1.1.35
   H(+) + NADH(2-) + 3-oxotetradecanoyl-CoA <=> (S)-3-hydroxytetradecanoyl-CoA + NAD(+)  (intracellular)
   Genes: BD_RS08370

21. (S)-3-Hydroxytetradecanoyl-CoA hydro-lyase (MNXR1870_i), EC 4.2.1.17, 4.2.1.74
   H2O + trans-tetradec-2-enoyl-CoA <=> (S)-3-hydroxytetradecanoyl-CoA  (intracellular)
   Genes: BD_RS08370

22. Decanoyl-CoA:(acceptor) 2,3-oxidoreductase (MNXR54963_i), EC 1.3.3.6, 1.3.8.7, 1.3.8.8, 1.3.99.-, 1.3.99.13, 1.3.99.3
   H(+) + FADH2 + trans-dec-2-enoyl-CoA <=> H(+) + decanoyl-CoA + FAD  (intracellular)
   Genes: BD_RS09940

23. Decanoyl-CoA:acetyl-CoA C-acyltransferase (MNXR346_i), EC 2.3.1.155, 2.3.1.16, 2.3.1.9
   CoA + 3-oxolauroyl-CoA <=> acetyl-CoA(4-) + decanoyl-CoA  (intracellular)
   Genes: BD_RS08365

24. butanoyl-CoA:acetyl-CoA C-butanoyltransferase (MNXR343_i), EC 2.3.1.155, 2.3.1.16, 2.3.1.9
   CoA + 3-oxohexanoyl-CoA <=> acetyl-CoA(4-) + butanoyl-CoA  (intracellular)
   Genes: BD_RS01860 or BD_RS09450 or BD_RS09565 or BD_RS08365

25. Hexanoyl-CoA:acetyl-CoA C-acyltransferase (MNXR344_i), EC 2.3.1.155, 2.3.1.16, 2.3.1.9
   CoA + 3-oxooctanoyl-CoA <=> acetyl-CoA(4-) + hexanoyl-CoA  (intracellular)
   Genes: BD_RS08365

26. Octanoyl-CoA:acetyl-CoA C-acyltransferase (MNXR345_i), EC 2.3.1.155, 2.3.1.16, 2.3.1.9
   CoA + 3-oxodecanoyl-CoA <=> acetyl-CoA(4-) + octanoyl-CoA(4-)  (intracellular)
   Genes: BD_RS08365

27. Lauroyl-CoA:acetyl-CoA C-acyltransferase (MNXR347_i), EC 2.3.1.155, 2.3.1.16, 2.3.1.9
   CoA + 3-oxotetradecanoyl-CoA <=> acetyl-CoA(4-) + lauroyl-CoA(4-)  (intracellular)
   Genes: BD_RS08365

28. myristoyl-CoA:acetylCoA C-myristoyltransferase (MNXR348_i), EC 2.3.1.155, 2.3.1.16, 2.3.1.9
   CoA + 3-oxopalmitoyl-CoA(4-) <=> acetyl-CoA(4-) + myristoyl-CoA(4-)  (intracellular)
   Genes: BD_RS08365

29. Acetyl-CoA:acetyl-CoA C-acetyltransferase (MNXR341_i), EC 2.3.1.16, 2.3.1.9
   CoA + acetoacetyl-CoA(4-) <=> 2 acetyl-CoA(4-)  (intracellular)
   Genes: BD_RS01860 or BD_RS09450 or BD_RS09565

30. Tetradecanoyl-CoA:(acceptor) 2,3-oxidoreductase (MNXR54965_i), EC 1.3.3.6, 1.3.8.7, 1.3.8.8, 1.3.8.9, 1.3.99.-, 1.3.99.13, 1.3.99.3
   H(+) + myristoyl-CoA(4-) + FAD <=> H(+) + FADH2 + trans-tetradec-2-enoyl-CoA  (intracellular)
   Genes: BD_RS09940

31. Lauroyl-CoA:(acceptor) 2,3-oxidoreductase (MNXR54964_i), EC 1.3.3.6, 1.3.8.7, 1.3.8.8, 1.3.99.-, 1.3.99.13, 1.3.99.3
   H(+) + lauroyl-CoA(4-) + FAD <=> H(+) + FADH2 + trans-dodec-2-enoyl-CoA(4-)  (intracellular)
   Genes: BD_RS09940

32. Octanoyl-CoA:oxygen 2-oxidoreductase (MNXR54962_i), EC 1.3.3.6, 1.3.8.7, 1.3.8.8, 1.3.99.-, 1.3.99.13, 1.3.99.3
   H(+) + octanoyl-CoA(4-) + FAD <=> H(+) + FADH2 + trans-oct-2-enoyl-CoA  (intracellular)
   Genes: BD_RS09940

33. Hexanoyl-CoA:(acceptor) 2,3-oxidoreductase (MNXR54961_i), EC 1.3.3.6, 1.3.8.1, 1.3.8.7, 1.3.8.8, 1.3.99.-, 1.3.99.13, 1.3.99.2, 1.3.99.3
   H(+) + FADH2 + trans-hex-2-enoyl-CoA <=> H(+) + hexanoyl-CoA + FAD  (intracellular)
   Genes: BD_RS09940 or BD_RS08990

34. Butanoyl-CoA:oxygen 2-oxidoreductase (MNXR54960_i), EC 1.3.3.6, 1.3.8.1, 1.3.8.7, 1.3.99.-, 1.3.99.2, 1.3.99.3
   H(+) + crotonoyl-CoA(4-) + FADH2 <=> H(+) + butanoyl-CoA + FAD  (intracellular)
   Genes: BD_RS09940 or BD_RS08990

35. cis,cis-3,6-Dodecadienoyl-CoA delta3-cis-delta2-trans-isomerase (MNXR41664_i), EC 5.3.3.8
   trans,cis-Lauro-2,6-dienoyl-CoA <=> cis,cis-3,6-Dodecadienoyl-CoA  (intracellular)
   Genes: BD_RS08370

36. Palmitate:CoA ligase (AMP-forming) (MNXR2003_i), EC 6.2.1.12, 6.2.1.3
   diphosphate(3-) + AMP + palmitoyl-CoA <=> palmitate + CoA + ATP  (intracellular)
   Genes: BD_RS08220 or BD_RS14425